# Cardiolipin Biosynthesis CL(18:0/18:2(9Z,12Z)/18:4(6Z,9Z,12Z,15Z)/20:2(11Z,14Z)) (SMP0650133)

Organism: Rattus norvegicus
Category: Metabolite Pathway / Metabolic

## Description
Cardiolipin (CL) is an important component of the inner mitochondrial membrane where it constitutes about 20% of the total lipid composition. It is essential for the optimal function of numerous enzymes that are involved in mitochondrial energy metabolism (Wikipedia). Cardiolipin biosynthesis occurs mainly in the mitochondria, but there also exists an alternative synthesis route for CDP-diacylglycerol that takes place in the endoplasmic reticulum. This second route may supplement this pathway. All membrane-localized enzymes are coloured dark green in the image. First, dihydroxyacetone phosphate (or glycerone phosphate) from glycolysis is used by the cytosolic enzyme glycerol-3-phosphate dehydrogenase [NAD(+)] to synthesize sn-glycerol 3-phosphate. Second, the mitochondrial outer membrane enzyme glycerol-3-phosphate acyltransferase esterifies an acyl-group to the sn-1 position of sn-glycerol 3-phosphate to form 1-acyl-sn-glycerol 3-phosphate (lysophosphatidic acid or LPA). Third, the enzyme 1-acyl-sn-glycerol-3-phosphate acyltransferase converts LPA into phosphatidic acid (PA or 1,2-diacyl-sn-glycerol 3-phosphate) by esterifying an acyl-group to the sn-2 position of the glycerol backbone. PA is then transferred to the inner mitochondrial membrane to continue cardiolipin synthesis. Fourth, magnesium-dependent phosphatidate cytidylyltransferase catalyzes the conversion of PA into CDP-diacylglycerol. Fifth, CDP-diacylglycerol--glycerol-3-phosphate 3-phosphatidyltransferase synthesizes phosphatidylglycerophosphate (PGP). Sixth, phosphatidylglycerophosphatase and protein-tyrosine phosphatase dephosphorylates PGP to form phosphatidylglycerol (PG). Last, cardiolipin synthase catalyzes the synthesis of cardiolipin by transferring a phosphatidyl group from a second CDP-diacylglycerol to PG. It requires a divalent metal cation cofactor.